One subsystem of AGORA2 Erysipelotrichaceae nov ERR2230080, a genome-scale metabolic model of Erysipelotrichaceae nov ERR2230080, version 2.01: 3 reactions and 1 gene.

reaction | equation | compartment | EC | gene rule | PMID
Aminobutyraldehyde Dehydrogenase | 4-Aminobutanal + H2O + NAD+ → 4-Aminobutanoate + 2 H+ + NADH | cytosol | 1.2.1.-, 1.2.1.19, 1.2.1.3 | ERR2230080.contigs.RAST.CDS.2319 | -
4-Aminobutyraldehyde:nad[c]+ oxidoreductase | 4-Aminobutanal + H2O + NADP+ ⇌ 4-Aminobutanoate + 2 H+ + NADPH | cytosol | 1.2.1.3 | ERR2230080.contigs.RAST.CDS.2319 | -
Beta-Aminopropion Aldehyde:NAD+ Oxidoreductase | beta-Aminopropion aldehyde + H2O + NAD+ → beta-alanine + 2 H+ + NADH | cytosol | - | ERR2230080.contigs.RAST.CDS.2319 | -

Subsystem: Beta-alanine metabolism